Cardiolipin Biosynthesis CL(8:0/12:0/19:0/22:0) (SMP0305069)

Organism: Mus musculus
Category: Metabolite Pathway / Metabolic

Description:
Cardiolipin (CL) is an important component of the inner mitochondrial membrane where it constitutes about 20% of the total lipid composition. It is essential for the optimal function of numerous enzymes that are involved in mitochondrial energy metabolism (Wikipedia). Cardiolipin biosynthesis occurs mainly in the mitochondria, but there also exists an alternative synthesis route for CDP-diacylglycerol that takes place in the endoplasmic reticulum. This second route may supplement this pathway. All membrane-localized enzymes are coloured dark green in the image. First, dihydroxyacetone phosphate (or glycerone phosphate) from glycolysis is used by the cytosolic enzyme glycerol-3-phosphate dehydrogenase [NAD(+)] to synthesize sn-glycerol 3-phosphate. Second, the mitochondrial outer membrane enzyme glycerol-3-phosphate acyltransferase esterifies an acyl-group to the sn-1 position of sn-glycerol 3-phosphate to form 1-acyl-sn-glycerol 3-phosphate (lysophosphatidic acid or LPA). Third, the enzyme 1-acyl-sn-glycerol-3-phosphate acyltransferase converts LPA into phosphatidic acid (PA or 1,2-diacyl-sn-glycerol 3-phosphate) by esterifying an acyl-group to the sn-2 position of the glycerol backbone. PA is then transferred to the inner mitochondrial membrane to continue cardiolipin synthesis. Fourth, magnesium-dependent phosphatidate cytidylyltransferase catalyzes the conversion of PA into CDP-diacylglycerol. Fifth, CDP-diacylglycerol--glycerol-3-phosphate 3-phosphatidyltransferase synthesizes phosphatidylglycerophosphate (PGP). Sixth, phosphatidylglycerophosphatase and protein-tyrosine phosphatase dephosphorylates PGP to form phosphatidylglycerol (PG). Last, cardiolipin synthase catalyzes the synthesis of cardiolipin by transferring a phosphatidyl group from a second CDP-diacylglycerol to PG. It requires a divalent metal cation cofactor.

References:
PMID 3027100, PMID 3755721, PMID 3015943, PMID 1721057, PMID 16682971, PMID 16141072